AGORA2 Bacillus cereus VD022: Flavonoid, isoflavonoid, and polyphenol metabolism
Organism: Bacillus cereus VD022
34 reactions and 24 genes.

- Anhalonidine + S-Adenosyl-L-methionine <=> S-Adenosyl-L-homocysteine + Anhalonine + proton in the cytosol. S-Adenosyl-L-methionine:Anhalonidine O-methyltransferase, encoded by IC1_RS16105 or WP_000444387.1.
- Aklanonic acid + S-Adenosyl-L-methionine <=> S-Adenosyl-L-homocysteine + Aklanonic acid methyl ester in the cytosol. S-adenosyl-L-methionine:aklanonate O-methyltransferase, encoded by WP_000444387.1 or IC1_RS16105.
- S-Adenosyl-L-methionine + zymosterol <=> S-Adenosyl-L-homocysteine + Fecosterol + proton in the cytosol. S-Adenosyl-L-methionine:zymosterol C-methyltransferase, encoded by WP_000679615.1 or IC1_RS13545.
- S-Adenosyl-L-methionine + Cycloartenol <=> 24-Methylenecycloartanol + S-Adenosyl-L-homocysteine + proton in the cytosol. S-Adenosyl-L-methionine: Cycloartenol Methyltransferase, encoded by IC1_RS13545 or WP_000679615.1.
- S-Adenosyl-L-methionine + Cathine <=> S-Adenosyl-L-homocysteine + proton + (+)-Pseudoephedrine in the cytosol. S-Adenosyl-L-methionine:D-cathine N-methyltransferase, encoded by WP_000444387.1 or IC1_RS16105.
- 4-Demethylpremithramycinone + S-Adenosyl-L-methionine <=> S-Adenosyl-L-homocysteine + proton + Premithramycinone in the cytosol. S-adenosyl-L-methionine:4-demethylpremithramycinone O-methyltransferase, encoded by IC1_RS16105 or WP_000444387.1.
- S-Adenosyl-L-methionine + Hydroxyspirilloxanthin <=> S-Adenosyl-L-homocysteine + proton + Spirilloxanthin in the cytosol. S-adenosyl-L-methionine:demethylspheroidene O-methyltransferase, encoded by IC1_RS16105 or WP_000444387.1.
- 3,4-Dehydrorhodopin + S-Adenosyl-L-methionine <=> S-Adenosyl-L-homocysteine + Anhydrorhodovibrin + proton in the cytosol. S-adenosyl-L-methionine:demethylspheroidene O-methyltransferase, encoded by WP_000444387.1 or IC1_RS16105.
- S-Adenosyl-L-methionine + Demethylspheroidene <=> S-Adenosyl-L-homocysteine + proton + Spheroidene in the cytosol. S-adenosyl-L-methionine:demethylspheroidene O-methyltransferase, encoded by WP_000444387.1 or IC1_RS16105.
- 3,4-Dihydrorhodovibrin + S-Adenosyl-L-methionine <=> S-Adenosyl-L-homocysteine + proton + 3,4,3,4-Tetrahydrospirilloxanthin in the cytosol. S-adenosyl-L-methionine:demethylspheroidene O-methyltransferase, encoded by WP_000444387.1 or IC1_RS16105.
- S-Adenosyl-L-methionine + Rhodopin <=> 3,4-Dihydroanhydrorhodovibrin + S-Adenosyl-L-homocysteine + proton in the cytosol. S-adenosyl-L-methionine:demethylspheroidene O-methyltransferase, encoded by IC1_RS16105 or WP_000444387.1.
- S-Adenosyl-L-methionine + Floramultine <=> S-Adenosyl-L-homocysteine + proton + Kreysigine in the cytosol. S-Adenosyl-L-methionine: Floramultine O-methyltransferase, encoded by WP_000444387.1 or IC1_RS16105.
- 2-Hexaprenyl-6-methoxy-1,4-benzoquinone + S-Adenosyl-L-methionine <=> 2-Hexaprenyl-3-methyl-6-methoxy-1,4-benzoquinone + S-Adenosyl-L-homocysteine + proton in the cytosol. S-Adenosyl-L-methionine: 2-Hexaprenyl-6-methoxy-1,4-benzoquinone methyltransferase, encoded by WP_000444387.1 or IC1_RS16105.
- 2-Hexaprenyl-6-hydroxyphenol + S-Adenosyl-L-methionine <=> 2-Hexaprenyl-6-methoxyphenol + S-Adenosyl-L-homocysteine + proton in the cytosol. S-Adenosyl-L-methionine: 2-Hexaprenyl-6-hydroxyphenol methyltransferase, encoded by IC1_RS16105 or WP_000444387.1.
- S-Adenosyl-L-methionine + Isoandrocymbine <=> S-Adenosyl-L-homocysteine + proton + O-Methylandrocymbine in the cytosol. S-Adenosyl-L-methionine:Isoandrocymbine O-methyltransferase, encoded by IC1_RS16105 or WP_000444387.1.
- S-Adenosyl-L-methionine + Juvenile hormone III acid <=> S-Adenosyl-L-homocysteine + Juvenile hormone III in the cytosol. S-adenosyl-L-methionine:juvenile hormone III acid O-methyltransferase, encoded by IC1_RS16105 or WP_000444387.1.
- 2-Methyl-6-phytylquinol + S-Adenosyl-L-methionine <=> 2,3-Dimethyl-5-phytylquinol + S-Adenosyl-L-homocysteine + proton in the cytosol. S-adenosyl-L-methionine:2-methyl-6-phytyl-1,4-benzoquinol C3-methyltransferase, encoded by IC1_RS16105 or WP_000444387.1.
- 16-Methoxy-2,3-dihydro-3-hydroxytabersonine + S-Adenosyl-L-methionine <=> S-Adenosyl-L-homocysteine + Deacetoxyvindoline + proton in the cytosol. S-adenosyl-L-methionine:16-methoxy-2,3-dihydro-3-hydroxytabersonine N-methyltransferase, encoded by IC1_RS17710 or WP_000851105.1.
- S-Adenosyl-L-methionine + Norephedrine <=> S-Adenosyl-L-homocysteine + Ephedrine + proton in the cytosol. S-Adenosyl-L-methionine:norephedrine N-methyltransferase, encoded by WP_000444387.1 or IC1_RS16105.
- S-Adenosyl-L-methionine + Nogalonic acid <=> S-Adenosyl-L-homocysteine + Nogalonic acid methyl ester in the cytosol. S-adenosyl-L-methionine:nogalonic-acid O-methyltransferase, encoded by IC1_RS16105 or WP_000444387.1.
- Deoxylimonate + Water <=> Deoxylimononic acid D-ring-lactone + proton in the cytosol. Deoxylimonate A-ring-lactonohydrolase, encoded by IC1_RS00695 or IC1_RS19225.
- gamma-Coniceine + Nicotinamide adenine dinucleotide phosphate - reduced <=> Coniine + Nicotinamide adenine dinucleotide phosphate in the cytosol. Gamma-Coniceine reductase, encoded by WP_000259555.1.
- Caffeoyl-CoA + Pelargonidin 3,5-di-beta-D-glucoside <=> Coenzyme A + proton + Pelargonidin 3-glucoside 5-caffeoylglucoside in the cytosol. hydroxycinnamoyl-CoA:anthocyanidin 3,5-diglucoside 5-O-glucoside-6-O-hydroxycinnamoyltransferase, encoded by IC1_RS32290.
- Caffeoyl-CoA + Delphinidin 3,5-diglucoside <=> Coenzyme A + Delphinidin 3-glucoside 5-caffoyl-glucoside + proton in the cytosol. hydroxycinnamoyl-CoA:anthocyanidin 3,5-diglucoside 5-O-glucoside-6-O-hydroxycinnamoyltransferase, encoded by IC1_RS32290.
- 4-coumaroyl-CoA(4-) + Pelargonidin 3,5-di-beta-D-glucoside <=> Pelargonidin 3-O-beta-D-glucoside 5-O-(6-coumaroyl-beta-D-glucoside) + Coenzyme A in the cytosol. hydroxycinnamoyl-CoA:anthocyanidin 3,5-diglucoside 5-O-glucoside-6-O-hydroxycinnamoyltransferase, encoded by IC1_RS32290.
- 4-coumaroyl-CoA(4-) + Delphinidin 3,5-diglucoside <=> Delphinidin 3-O-beta-D-glucoside 5-O-(6-coumaroyl-beta-D-glucoside) + Coenzyme A in the cytosol. hydroxycinnamoyl-CoA:anthocyanidin 3,5-diglucoside 5-O-glucoside-6-O-hydroxycinnamoyltransferase, encoded by IC1_RS32290.
- Caffeoyl-CoA + Cyanin <=> Cyanidin 3-glucoside 5-caffeoylglucoside + Coenzyme A + proton in the cytosol. hydroxycinnamoyl-CoA:anthocyanidin 3,5-diglucoside 5-O-glucoside-6-O-hydroxycinnamoyltransferase, encoded by IC1_RS32290.
- 4-coumaroyl-CoA(4-) + Cyanin <=> Cyanidin 3-O-beta-D-glucoside 5-O-(6-coumaroyl-beta-D-glucoside) + Coenzyme A in the cytosol. hydroxycinnamoyl-CoA:anthocyanidin 3,5-diglucoside 5-O-glucoside-6-O-hydroxycinnamoyltransferase, encoded by IC1_RS32290.
- Kievitone hydrate <=> Water + Kievitone in the cytosol. Kievitone-hydrate hydro-lyase, encoded by IC1_RS06865.
- Nicotinamide adenine dinucleotide + (R)-Mandelate <=> Benzoylformate + proton + Nicotinamide adenine dinucleotide - reduced in the cytosol. (R)-mandelate:NAD+ 2-oxidoreductase, encoded by WP_000591707.1 or WP_000414849.1 or IC1_RS12720 or IC1_RS05925.
- Water + Nicotinamide adenine dinucleotide + (R)-(+)-Citronellal <=> Citronellate + 2 proton + Nicotinamide adenine dinucleotide - reduced in the cytosol. (R)-(+)-Citronellal:NAD+ Oxidoreductase, encoded by IC1_RS05925 or IC1_RS12720 or WP_000591707.1 or WP_000414849.1.
- Water + Nicotinamide adenine dinucleotide + (S)-3,7-Dimethyloct-6-enal <=> Citronellate + 2 proton + Nicotinamide adenine dinucleotide - reduced in the cytosol. (S)-(-)-Citronellal:NAD+ Oxidoreductase, encoded by IC1_RS12720 or IC1_RS05925 or WP_000591707.1 or WP_000414849.1.
- Violaxanthin <=> Neoxanthin in the cytosol. violaxanthin-neoxanthin isomerase (epoxide-opening), encoded by IC1_RS12495 or WP_001166448.1 or WP_000703092.1 or WP_000208260.1 or WP_000721046.1 or WP_000134944.1 or WP_000871144.1 or WP_000109172.1 or WP_001042048.1.
- 9-cis-Neoxanthin <=> 9-cis-Violaxanthin in the cytosol. violaxanthin-neoxanthin isomerase (epoxide-opening), encoded by WP_000109172.1 or WP_001042048.1 or WP_000871144.1 or WP_000721046.1 or WP_000208260.1 or WP_000134944.1 or IC1_RS12495 or WP_001166448.1 or WP_000703092.1.